One subsystem of AGORA2 Escherichia coli 2845350, a genome-scale metabolic model of Escherichia coli 2845350, version 2.01: 3 reactions and 1 gene.

- 3-Fluorocyclohexadiene-cis,cis-1,2-diol-1-carboxylate + Nicotinamide adenine dinucleotide -> 3-Fluorocatechol + Carbon dioxide + Nicotinamide adenine dinucleotide - reduced in the cytosol. 3-fluorocyclohexadiene-cis,cis-1,2-diol-1-carboxylate:NAD+oxidoreductase (decarboxylating), encoded by WP_000347664.1.
- 4-Fluorocyclohexadiene-cis,cis-1,2-diol-1-carboxylate + Nicotinamide adenine dinucleotide <-> 4-Fluorocatechol + Carbon dioxide + Nicotinamide adenine dinucleotide - reduced in the cytosol. 4-fluorocyclohexadiene-cis,cis-1,2-diol-1-carboxylate:NAD+oxidoreductase (decarboxylating), encoded by WP_000347664.1.
- 5-Fluorocyclohexadiene-cis,cis-1,2-diol-1-carboxylate + Nicotinamide adenine dinucleotide <-> 4-Fluorocatechol + Carbon dioxide + Nicotinamide adenine dinucleotide - reduced in the cytosol. 5-Fluorocyclohexadiene-cis,cis-1,2-diol-1-carboxylate:NAD+oxidoreductase (decarboxylating), encoded by WP_000347664.1.

Subsystem: Fluorobenzoate degradation